MetaCyc:CMP phosphorylation in an organism or community that the file does not name
Subsystem of Model Exported from COBRA Toolbox (emilpaulitz/PCM), a genome-scale metabolic model of an organism or community that the file does not name. It holds 3 reactions and 1 gene.

reaction | equation | compartment | EC | gene rule | PMID
ATP:CMP phosphotransferase | Adenosine 5-triphosphate + Cytidine 5-monophosphate + 0.447825 prot_standard -> Adenosine 5-diphosphate + CDP | chloroplast | 2.7.4.14, 2.7.4.25 | - | -
ATP:CMP phosphotransferase (reversible) | Adenosine 5-diphosphate + CDP + 0.447825 prot_standard -> Adenosine 5-triphosphate + Cytidine 5-monophosphate | chloroplast | 2.7.4.14, 2.7.4.25 | - | -
ATP:CDP phosphotransferase | Adenosine 5-triphosphate + CDP + 0.00284732 prot_G01549 -> Adenosine 5-diphosphate + Cytidine triphosphate | chloroplast | 2.7.4.6 | ATBay_0_5G61880 | -